One subsystem of KBase model GCF_000013745.1, a genome-scale metabolic model of Rhodopseudomonas palustris BisB18: 3 reactions and 20 genes.
The model file names no subsystems; reactions are grouped by the subsystem or pathway that their identifiers have in BiGG, VMH, KEGG or MetaCyc, so a group may be only a fragment of its pathway.

reaction | equation | compartment | EC | gene rule | PMID
Butanoyl-CoA:acetate CoA-transferase | Acetate + Butyryl-CoA ⇌ Acetyl-CoA + Butyrate | cytosol | 2.8.3.8 | RPC_RS04175 and RPC_RS03210 and RPC_RS04170 | -
(R)-Malate:NAD+ oxidoreductase (decarboxylating) | NAD + D-Malate → NADH + CO2 + Pyruvate | cytosol | 1.1.1.83 | RPC_RS23210 | -
Acetoacetate:CoA ligase (AMP-forming) | ATP + CoA + Acetoacetate → PPi + AMP + H+ + Acetoacetyl-CoA | cytosol | 6.2.1.16 | RPC_RS16060 or (RPC_RS06790 and RPC_RS09320 and RPC_RS10955 and RPC_RS20365 and RPC_RS05285 and RPC_RS16885 and RPC_RS16060 and RPC_RS04280 and RPC_RS23070 and RPC_RS20865 and RPC_RS25035 and RPC_RS08395 and RPC_RS14870 and RPC_RS01240 and RPC_RS11125 and RPC_RS04330) | -

Genes: RPC_RS04175, RPC_RS03210, RPC_RS04170, RPC_RS23210, RPC_RS16060, RPC_RS06790, RPC_RS09320, RPC_RS10955, RPC_RS20365, RPC_RS05285, RPC_RS16885, RPC_RS04280, RPC_RS23070, RPC_RS20865, RPC_RS25035, RPC_RS08395, RPC_RS14870, RPC_RS01240, RPC_RS11125, RPC_RS04330

Subsystem: Butanoate metabolism